D-Alanine metabolism in Thiocystis violascens (strain ATCC 17096 / DSM 198 / 6111)
Subsystem of Path2Models BMID000000142842, a genome-scale metabolic model of Thiocystis violascens (strain ATCC 17096 / DSM 198 / 6111). It holds 2 reactions and 2 genes.
The model assigns no subsystems; reactions are grouped by the KEGG pathway of their KEGG reaction, so a group may be only a fragment of its pathway. Arrows are two-way because the pipeline did not curate directions.

reaction | equation | compartment | EC | gene rule | PMID
D-alanine:D-alanine ligase (ADP-forming) | H(+) + D-alanyl-D-alanine + ADP + phosphate <-> 2 D-alanine zwitterion + ATP | intracellular | 6.3.2.4 | Thivi_2316 | -
alanine racemase | D-alanine zwitterion <-> L-alanine zwitterion | intracellular | 5.1.1.1 | Thivi_3766 | -